AGORA2 Escherichia coli KTE202: Fatty acid oxidation
Organism: Escherichia coli KTE202
21 reactions and 23 genes.

1. acetyl-CoA C-acyltransferase (butanoyl-CoA) (r) (ACACT2r), EC 2.3.1.16
   Acetyl-CoA + Butanoyl-CoA <=> 3-Oxohexanoyl-CoA + CoA  (cytosol)
   Genes: (A15E_RS00805 or WP_000438708.1 or A15E_RS08620 or WP_000531919.1 or A15E_RS09200) or (A15E_RS00805 or A15E_RS06425 or A15E_RS09200 or WP_000786519.1 or WP_000656042.1 or A15E_RS08620)
   MetaNetX MNXR343

2. acetyl-CoA C-acyltransferase (hexanoyl-CoA) (r) (ACACT3r), EC 2.3.1.16
   Acetyl-CoA + Hexanoyl-CoA (n-C6:0CoA) <=> 3-Oxooctanoyl-CoA + CoA  (cytosol)
   Genes: A15E_RS00805 or WP_000438708.1 or WP_000531919.1 or A15E_RS08620 or A15E_RS09200
   MetaNetX MNXR344

3. acetyl-CoA C-acyltransferase (octanoyl-CoA) (r) (ACACT4r), EC 2.3.1.16
   Acetyl-CoA + Octanoyl-CoA (n-C8:0CoA) <=> 3-Oxodecanoyl-CoA + CoA  (cytosol)
   Genes: A15E_RS08620 or WP_000531919.1 or A15E_RS09200 or A15E_RS00805 or WP_000438708.1
   MetaNetX MNXR345

4. acetyl-CoA C-acyltransferase (decanoyl-CoA) (r) (ACACT5r), EC 2.3.1.16
   Acetyl-CoA + Decanoyl-CoA (n-C10:0CoA) <=> 3-Oxododecanoyl-CoA + CoA  (cytosol)
   Genes: A15E_RS00805 or WP_000438708.1 or A15E_RS09200 or WP_000531919.1 or A15E_RS08620
   MetaNetX MNXR346

5. acetyl-CoA C-acyltransferase (dodecanoyl-CoA) (r) (ACACT6r), EC 2.3.1.16
   Acetyl-CoA + Dodecanoyl-CoA (n-C12:0CoA) <=> 3-Oxotetradecanoyl-CoA + CoA  (cytosol)
   Genes: A15E_RS00805 or WP_000438708.1 or A15E_RS08620 or WP_000531919.1 or A15E_RS09200
   MetaNetX MNXR347

6. acetyl-CoA C-acyltransferase (tetradecanoyl-CoA) (r) (ACACT7r), EC 2.3.1.16
   Acetyl-CoA + Tetradecanoyl-CoA (n-C14:0CoA) <=> 3-oxopalmitoyl-CoA(4-) + CoA  (cytosol)
   Genes: WP_000531919.1 or A15E_RS08620 or A15E_RS09200 or WP_000438708.1 or A15E_RS00805
   MetaNetX MNXR348

7. O-Acylcarnitine acylhydrolase (ACAH)
   H2O + O-Acylcarnitine <=> R total + L-Carnitine + H+  (cytosol)
   Genes: WP_000815435.1 or A15E_RS16925

8. crotonobetainyl-CoA: carnitine CoA transferase (CRNCBCT), EC 2.8.3.21
   L-Carnitine + crotonobetainyl-CoA <=> L-Carnitinyl-CoA + crotonobetaine  (cytosol)
   Genes: A15E_RS21070
   MetaNetX MNXR94174

9. Butyrobetainyl-CoA conversion to crotonobetainyl-CoA (BBTCOAOX)
   gamma-butyrobetainyl-CoA + NAD+ <=> crotonobetainyl-CoA + H+ + NADH  (cytosol)

10. Acylcoa Hydrolase, Cis, Cis-11, 14-Eicosadienoyl Coenzyme A (CE4843HYDc)
   cis,cis-11,14-eicosadienoyl-CoA + H2O => CoA + Cis,Cis-11,14-Eicosadienoic Acid + H+  (cytosol)
   Genes: A15E_RS09550 or A15E_RS19070 or WP_000419037.1

11. (13Z,16Z)-Docosadi-13,16-enoyl-CoA hydrolase (DCOAH)
   (13Z,16Z)-Docosadi-13,16-enoyl-CoA + H2O <=> CoA + 13,16-Docosadienoic acid + 2 H+  (cytosol)
   Genes: WP_000419037.1 or A15E_RS09550 or A15E_RS19070

12. fatty-acyl-ACP hydrolase (FA80ACPHi), EC 3.1.2.21
   H2O + Octanoyl-ACP (n-C8:0ACP) => acyl carrier protein + H+ + octanoate (n-C8:0)  (cytosol)
   Genes: WP_000419037.1 or A15E_RS09550 or A15E_RS19070
   MetaNetX MNXR82687

13. Acetyl Coenzyme A Acp Transacylase (ACOATA), EC 2.3.1.38
   acyl carrier protein + Acetyl-CoA <=> Acetyl-ACP + CoA  (cytosol)
   Genes: A15E_RS15430 and A15E_RS15410
   MetaNetX MNXR35617

14. fatty-acyl-ACP hydrolase (FAACPH)
   Decanoyl-ACP (n-C10:0ACP) + H2O <=> acyl carrier protein + caprate + H+  (cytosol)
   Genes: A15E_RS19070 or A15E_RS09550 or WP_000419037.1

15. Malonyl Coenzyme A-Acp Transacylase (MCOATA), EC 2.3.1.85
   acyl carrier protein + Malonyl-CoA <=> CoA + Malonyl-[acyl-carrier protein]  (cytosol)
   Genes: A15E_RS15425
   MetaNetX MNXR35619

16. (3S)-3-Hydroxyacyl-CoA:NAD+ oxidoreductase (HACLCOAOR)
   (S)-3-Hydroxyacyl-CoA + NAD+ <=> 3-Oxoacyl-CoA + H+ + NADH  (cytosol)
   Genes: A15E_RS08625 or A15E_RS00800

17. Palmitoyl Coenzyme A Hydrolase (HMR_0366), EC 3.1.2.2
   clupanodonyl CoA + H2O => clupanodonic acid + CoA + H+  (cytosol)
   Genes: WP_000419037.1 or A15E_RS19070 or A15E_RS09550

18. Palmitoyl Coenzyme A Hydrolase (HMR_0382), EC 3.1.2.2
   11Z,14Z,17Z-Eicosatrienoyl Coenzyme A + H2O => 11,14,17-Eicosatrienoic acid + CoA + H+  (cytosol)
   Genes: WP_000419037.1 or A15E_RS09550 or A15E_RS19070

19. Palmitoyl Coenzyme A Hydrolase (HMR_0414), EC 3.1.2.2
   adrenyl coenzyme A + H2O => adrenic acid + CoA + H+  (cytosol)
   Genes: WP_000419037.1 or A15E_RS09550 or A15E_RS19070

20. Palmitoyl-CoA:retinol O-acyltransferase (PCOAAT)
   O2 + Palmitoyl-CoA (n-C16:0CoA) + All-trans-Retinol => Retinyl Palmitate + CoA + H2O  (cytosol)
   Genes: WP_000582992.1 or WP_000086716.1 or A15E_RS08840

21. (5-Glutamyl)-Peptide:Amino-Acid 5-Glutamyltransferase Arachidonic Acid Metabolism (r0641), EC 3.4.19.14
   H2O + leukotriene C4(2-) <=> L-glutamate + Leukotriene D4  (cytosol)
   Genes: WP_000513765.1
   MetaNetX MNXR100134